One subsystem of Sinorhizobium meliloti 1021 SEED model (ModelSEED/ProjectNotebooks), a genome-scale metabolic model of Sinorhizobium meliloti 1021: 4 reactions and 10 genes.

1. D-Glucarate hydro-lyase, EC 4.2.1.40
   D-Glucarate → H2O + 5-Dehydro-4-deoxy-D-glucarate  (cytosol)
   Genes: peg.25

2. 5-Dehydro-4-deoxy-D-glucarate hydro-lyase (decarboxylating), EC 4.2.1.41
   H+ + 5-Dehydro-4-deoxy-D-glucarate → H2O + CO2 + 2,5-Dioxopentanoate  (cytosol)
   Genes: peg.787

3. ATP:(R)-glycerate 3-phosphotransferase, EC 2.7.1.31
   ATP + Glycerate ⇌ ADP + 3-Phosphoglycerate  (cytosol)
   Genes: (peg.4588) or (peg.6020) or (peg.768)

4. (R)-Glycerate:NAD+ oxidoreductase, EC 1.1.1.60
   NAD + Glycerate ⇌ NADH + H+ + Tartronate semialdehyde  (cytosol)
   Genes: (peg.127) or (peg.2996) or (peg.3171) or (peg.6010) or (peg.6021)

Subsystem: D-galactarate, D-glucarate and D-glycerate catabolism